Peptidoglycan biosynthesis in Corynebacterium ureicelerivorans
Subsystem of 401472.3 (emmamglass/ProbioticsAndWomensHealth), a genome-scale metabolic model of Corynebacterium ureicelerivorans. It holds 6 reactions and 11 genes.
The model file names no subsystems; reactions are grouped by the subsystem or pathway that their identifiers have in BiGG, VMH, KEGG or MetaCyc, so a group may be only a fragment of its pathway.
Identifiers like cuv:CUREI_07925 are KEGG genes, often of other species, which seem to stand in for this genome's matching genes.

1. Udp-N-Acetylmuramoyl-L-Alanyl-D-Glutamyl-L-Lysine:Alanyl-D-Alanine Ligase (Adp-Forming), EC 6.3.2.10
   UDP-N-acetylmuramoyl-L-alanyl-D-glutamyl-L-lysine + ATP + Ala-Ala <=> UDP-N-acetylmuramoyl-L-alanyl-D-glutamyl-L-lysyl-D-alanyl-D-alanine + ADP + Phosphate + H+  (cytosol)
   Genes: cuv:CUREI_07925 or halk:CUU95_12670 or upv:EJN92_15375 or slac:SKTS_14590 or hmo:HM1_1592

2. Undecaprenyl-diphosphate phosphohydrolase, EC 3.6.1.27
   Bactoprenyl diphosphate + H2O => Undecaprenylphosphate + Phosphate + 2 H+  (cytosol)
   Genes: csr:Cspa_c17850 or cuv:CUREI_06190

3. Udpmurac(Oyl-L-Ala-D-Gamma-Glu-L-Lys-D-Ala-D-Ala):Undecaprenyl-Phosphate Phospho-N-Acetylmuramoyl-Pentapeptide-Transferase, EC 2.7.8.13
   UDPMurAc(oyl-L-Ala-D-gamma-Glu-L-Lys-D-Ala-D-Ala) + Undecaprenylphosphate <=> MurAc(oyl-L-Ala-D-gamma-Glu-L-Lys-D-Ala-D-Ala)-diphospho- undecaprenol + UMP  (cytosol)
   Genes: cuv:CUREI_07920

4. Udp-N-Acetylmuramoyl-L-Alanyl-Gamma-D-Glutamyl-Meso-2,6-Diaminopimeloyl-D-Alanyl-D-Alanine:Undecaprenyl-Phosphate Phospho-N-Acetylmuramoyl-Pentapeptide-Transferase, EC 2.7.8.13
   Undecaprenylphosphate + UDP-N-acetylmuramoyl-L-alanyl-D-glutamyl-6-carboxy-L-lysyl-D-alanyl- D-alanine <=> UMP + Undecaprenyl-diphospho-N-acetylmuramoyl-L-alanyl-D-glutamyl-meso-2-6-diaminopimeloyl-D-alanyl-D-alanine  (cytosol)
   Genes: cuv:CUREI_07920

5. Udp-N-Acetyl-D-Glucosamine:Undecaprenyl-Diphospho-N-Acetylmuramoyl-L-Alanyl-Gamma-D-Glutamyl-Meso-2,6-Diaminopimeloyl-D-Alanyl-D-Alanine 4-Beta-N-Acetylglucosaminlytransferase, EC 2.4.1.227
   Undecaprenyl-diphospho-N-acetylmuramoyl-L-alanyl-D-glutamyl-meso-2-6-diaminopimeloyl-D-alanyl-D-alanine + UDP-N-acetylglucosamine <=> Undecaprenyl-diphospho-N-acetylmuramoyl--N-acetylglucosamine-L-ala-D-glu-meso-2-6-diaminopimeloyl-D-ala-D-ala + UDP  (cytosol)
   Genes: cxe:FOB82_05840 or lxy:O159_16300 or cuv:CUREI_07905

6. Udp-N-Acetyl-D-Glucosamine:N-Acetyl-Alpha-D-Muramyl(Oyl-L-Ala-Gamma-D-Glu-L-Lys-D-Ala-D-Ala)-Diphosphoundecaprenol 4-Beta-N-Acetylglucosaminlytransferase, EC 2.4.1.227
   MurAc(oyl-L-Ala-D-gamma-Glu-L-Lys-D-Ala-D-Ala)-diphospho- undecaprenol + UDP-N-acetylglucosamine <=> Undecaprenyl-diphospho-N-acetylmuramoyl-(N-acetylglucosamine)-L-alanyl-gamma-D-glutamyl-L-lysyl-D-alanyl-D-alanine + UDP  (cytosol)
   Genes: cxe:FOB82_05840 or lxy:O159_16300 or cuv:CUREI_07905